KBase model GCF_001887595.1: Fructose and mannose metabolism
Organism: Luteibacter rhizovicinus DSM 16549
3 reactions and 5 genes.
The model file names no subsystems; reactions are grouped by the subsystem or pathway that their identifiers have in BiGG, VMH, KEGG or MetaCyc, so a group may be only a fragment of its pathway.

1. D-Mannose 6-phosphate 1,6-phosphomutase (rxn01329_c0), EC 5.4.2.8
   D-mannose-6-phosphate <=> D-Mannose1-phosphate  (cytosol)
   Genes: BJI69_RS11420 and BJI69_RS08540

2. GDP:D-mannose-1-phosphate guanylyltransferase (rxn00640_c0), EC 2.7.7.22
   GDP + D-Mannose1-phosphate <=> Phosphate + GDP-mannose  (cytosol)
   Genes: BJI69_RS11430

3. GDP-mannose 4,6-hydro-lyase (GDP-4-dehydro-6-deoxy-D-mannose-forming) (rxn00642_c0), EC 4.2.1.47
   GDP-mannose => H2O + GDP-4-dehydro-D-rhamnose  (cytosol)
   Genes: BJI69_RS11410 and BJI69_RS11415